iHL622_2 (Lactobacillus_reuteri_MM41A_GEM), a genome-scale metabolic model of Limosilactobacillus reuteri MM4-1A: subsystems with one or two reactions
The model file names no subsystems; reactions are grouped by the subsystem or pathway that their identifiers have in BiGG, VMH, KEGG or MetaCyc, so a group may be only a fragment of its pathway.

Transport of unknown mechanism
1. 4 Aminobenzoate mitochondrial transport via diffusion
   4-Aminobenzoate [cytosol] <-> 4-Aminobenzoate [extracellular space]

Carbohydrate Metabolism
1. Acetolactate decarboxylase, EC 4.1.1.5
   (S)-2-Acetolactate + H+ -> R Acetoin + CO2  (cytosol)
   Genes: MBLCLPDI_00139 or MBLCLPDI_00139

Nucleotides and nucleic acids
1. Deoxycytidine kinase, EC 2.7.1.74, 2.7.1.213, 2.7.1.145
   ATP + Deoxycytidine <-> ADP + DCMP + H+  (cytosol)
   Genes: MBLCLPDI_01350
2. Deoxyinosine kinase
   ATP + Deoxyinosine -> ADP + DIMP  (cytosol)
   Genes: MBLCLPDI_01655 or MBLCLPDI_01425

Vitamins and Cofactor Biosynthesis
1. Adenosylcobinamide-phosphate synthase, EC 6.3.1.10
   adenosyl-cobyric acid + 1-Aminopropan-2-ol + ATP <-> Adenosyl cobinamide + ADP + H+ + Phosphate  (cytosol)
   Genes: MBLCLPDI_01877
2. Phosphopantothenate-cysteine ligase, EC 6.3.2.5
   D-4'-Phosphopantothenate + CTP + L-Cysteine -> N-((R)-4-Phosphopantothenoyl)-L-cysteine + CDP + H+ + Phosphate  (cytosol)
   Genes: MBLCLPDI_01306

Thiamine metabolism
1. 4-amino-5-hydroxymethyl-2-methylpyrimidine synthetase
   5-amino-1-(5-phospho-D-ribosyl)imidazole + H2O -> 4-Amino-5-hydroxymethyl-2-methylpyrimidine + Glycolaldehyde + 0.5 O2 + Phosphate  (cytosol)
   Genes: MBLCLPDI_00098 or MBLCLPDI_00098 or MBLCLPDI_00098
2. Thiamine diphosphokinase, EC 2.7.6.2
   ATP + Thiamin -> AMP + H+ + Thiamine diphosphate  (cytosol)
   Genes: MBLCLPDI_01298

IMP Biosynthesis
1. Phosphoribosylaminoimidazole carboxylase, EC 4.1.1.21
   5-amino-1-(5-phospho-D-ribosyl)imidazole + CO2 -> 5-amino-1-(5-phospho-D-ribosyl)imidazole-4-carboxylate + H+  (cytosol)
   Genes: MBLCLPDI_00140 or MBLCLPDI_01598 or MBLCLPDI_00141 or MBLCLPDI_00140

1 2 Propanediol Catabolism
1. alcohol dehydrogenase (propanol), EC 1.1.1.202, 1.1.1.1
   Nicotinamide adenine dinucleotide + 1-Propanol <-> H+ + Nicotinamide adenine dinucleotide - reduced + Propanal  (cytosol)
   Genes: MBLCLPDI_00032 or MBLCLPDI_01890

Peptidoglycan biosynthesis
1. N-acetylmuramoyl-L-alanine amidase, EC 3.5.1.28
   N-Acetyl-D-muramoyl-L-alanine + H2O -> N-Acetyl-D-muramoate + L-Alanine  (cytosol)
   Genes: MBLCLPDI_01515 or MBLCLPDI_01554

Propanoate metabolism
1. apolipoprotein N-acyl transferase
   Acetyl-CoA + H2O + 2,3,4,5-Tetrahydrodipicolinate <-> N-Acetyl-L-2-amino-6-oxopimelate + Coenzyme A  (cytosol)
   Genes: MBLCLPDI_00695

ATP-driven transport
1. L-arginine transport via ABC system, EC 3.6.3.21
   L-Arginine [extracellular space] + ATP [cytosol] + H2O [cytosol] -> ADP [cytosol] + L-Arginine [cytosol] + H+ [cytosol] + Phosphate [cytosol]
   Genes: MBLCLPDI_00815 or MBLCLPDI_00814

Biomass and maintenance functions
1. ATP maintenance requirement, EC 3.6.1.15, 3.6.1.3, 3.6.1.5, 3.6.1.8, 3.6.3.1, 3.6.3.10, 3.6.3.11, 3.6.3.12, 3.6.3.14, 3.6.3.15, 3.6.3.16, 3.6.3.17, 3.6.3.18, 3.6.3.19, 3.6.3.2, 3.6.3.20, 3.6.3.21, 3.6.3.22, 3.6.3.23, 3.6.3.24, 3.6.3.25, 3.6.3.26, 3.6.3.27, 3.6.3.28, 3.6.3.29, 3.6.3.3, 3.6.3.30, 3.6.3.31, 3.6.3.32, 3.6.3.33, 3.6.3.34, 3.6.3.35, 3.6.3.36, 3.6.3.37, 3.6.3.38, 3.6.3.39, 3.6.3.4, 3.6.3.40, 3.6.3.41, 3.6.3.42, 3.6.3.43, 3.6.3.44, 3.6.3.46, 3.6.3.47, 3.6.3.48, 3.6.3.49, 3.6.3.5, 3.6.3.50, 3.6.3.51, 3.6.3.52, 3.6.3.53, 3.6.3.54, 3.6.3.6, 3.6.3.7, 3.6.3.8, 3.6.3.9, 3.6.4.1, 3.6.4.10, 3.6.4.11, 3.6.4.12, 3.6.4.13, 3.6.4.2, 3.6.4.3, 3.6.4.4, 3.6.4.5, 3.6.4.6, 3.6.4.7, 3.6.4.8, 3.6.4.9
   ATP + H2O -> ADP + H+ + Phosphate  (cytosol)
   Genes: MBLCLPDI_00791 or MBLCLPDI_01300

Transport, Inner Membrane
1. Cellobiose transport via PEPPyr PTS
   Cellobiose [extracellular space] + Phosphoenolpyruvate [cytosol] -> 6-Phospho-beta-D-glucosyl-(1,4)-D-glucose [cytosol] + Pyruvate [cytosol]
   Genes: (((MBLCLPDI_01476 or MBLCLPDI_00252 or MBLCLPDI_00506) or (MBLCLPDI_01476 or MBLCLPDI_00506)) or ((MBLCLPDI_01475 or MBLCLPDI_01476) or (MBLCLPDI_00252 or MBLCLPDI_01475 or MBLCLPDI_01476))) or ((MBLCLPDI_01476 or MBLCLPDI_00506) or (MBLCLPDI_01476 or MBLCLPDI_00506))

Folate biosynthesis
1. dihydroneopterin aldolase
   2-Amino-4-hydroxy-6-(D-erythro-1,2,3-trihydroxypropyl)-7,8-dihydropteridine -> 2 Amino 4 hydroxy 6 hydroxymethyl 7 8 dihydropteridine + Glycolaldehyde  (cytosol)
   Genes: MBLCLPDI_01416

Fatty Acid Metabolism
1. fatty-acyl-ACP hydrolase
   H2O + Octadecynoyl-ACP (n-C18:2ACP) <-> Acyl carrier protein + H+ + octadecynoate (n-C18:2)  (cytosol)
   Genes: MBLCLPDI_00364

Amino acids and related molecules
1. Formylmethionine deformylase, EC 3.5.1.31
   N Formyl L methionine + H2O -> Formate + L-Methionine  (cytosol)
   Genes: MBLCLPDI_01359 or MBLCLPDI_00712
2. ribosylhomocysteinase, EC 4.4.1.21
   H2O + S-Ribosyl-L-homocysteine -> L-Homocysteine + D-Ribose  (cytosol)
   Genes: MBLCLPDI_01744

Galactose metabolism
1. Galactose 1 phosphate uridylyltransferase, EC 2.7.7.10, 2.7.7.64
   Alpha-D-Galactose 1-phosphate + H+ + UTP <-> Diphosphate + UDPgalactose  (cytosol)
   Genes: MBLCLPDI_01932

Lipopolysaccharide Biosynthesis / Recycling
1. Galactosyltransferase I (LPS core synthesis)
   Glucosyl-inner core oligosaccharide lipid A + UDPglucose -> Galactosyl-glucosyl-inner core oligosaccharide lipid A + H+ + UDP  (cytosol)
   Genes: MBLCLPDI_01520
2. Galactofuranosyltransferase (LPS O16 antigen biosynthesis)
   Glucosyl-O-acetyl-rhamanosyl-N-acetylglucosamyl-undecaprenyl diphosphate + UDP-D-galacto-1,4-furanose -> Galactofuranosyl-glucosyl-O-acetyl-rhamanosyl-N-acetylglucosamyl-undecaprenyl diphosphate + H+ + UDP  (cytosol)
   Genes: MBLCLPDI_01519

Glutamate metabolism
1. Glutamine synthetase, EC 6.3.1.2
   ATP + L-Glutamate + Ammonium -> ADP + L-Glutamine + H+ + Phosphate  (cytosol)
   Genes: MBLCLPDI_01337
2. Glutaminase, EC 1.4.1.13, 1.4.7.1, 3.5.1.2, 3.5.1.38, 4.3.3.6, 6.3.4.2, 6.3.5.2, 6.3.5.4, 6.3.5.5
   L-Glutamine + H2O -> L-Glutamate + Ammonium  (cytosol)
   Genes: (MBLCLPDI_01389 or MBLCLPDI_01389) or MBLCLPDI_01389

Putative Transporters
1. 4-aminobutyrate/glutamate antiport
   4-Aminobutanoate [cytosol] + L-Glutamate [extracellular space] <-> 4-Aminobutanoate [extracellular space] + L-Glutamate [cytosol]
   Genes: MBLCLPDI_01532

Glyoxylate Metabolism
1. glycerate kinase, EC 2.7.1.31
   ATP + (R)-Glycerate -> 3-Phospho-D-glycerate + ADP + H+  (cytosol)
   Genes: MBLCLPDI_00704

Histidine metabolism
1. histidine decarboxylase, EC 4.1.1.28, 4.1.1.22
   H+ + L-Histidine -> CO2 + Histamine  (cytosol)
   Genes: MBLCLPDI_01992
2. Phosphoribosylpyrophosphate synthetase, EC 2.7.6.1
   ATP + Alpha-D-Ribose 5-phosphate <-> AMP + H+ + 5-Phospho-alpha-D-ribose 1-diphosphate  (cytosol)
   Genes: (MBLCLPDI_00239 or MBLCLPDI_00239) or (MBLCLPDI_00239 or MBLCLPDI_00691)

Cholesterol metabolism
1. Hydroxymethylglutaryl CoA synthase, EC 2.3.3.10
   Coenzyme A + H+ + Hydroxymethylglutaryl CoA <-> Acetoacetyl-CoA + Acetyl-CoA + H2O  (cytosol)
   Genes: MBLCLPDI_00761

Starch and sucrose metabolism
1. alpha-glucosidase, EC 3.2.1.20
   H2O + Maltose -> 2 D-Glucose  (cytosol)
   Genes: MBLCLPDI_01142
2. Maltose phosphorylase, EC 2.4.1.8
   Maltose + Phosphate <-> Beta D Glucose 1 phosphate + D-Glucose  (cytosol)
   Genes: ((MBLCLPDI_00059 or MBLCLPDI_00059) or (MBLCLPDI_00059 or MBLCLPDI_02093)) or (MBLCLPDI_00059 or MBLCLPDI_00059 or MBLCLPDI_00059 or MBLCLPDI_00059)

Nicotinate and nicotinamide metabolism
1. NAPRTase (rev), EC 2.4.2.11
   H+ + Nicotinate + 5-Phospho-alpha-D-ribose 1-diphosphate -> Nicotinate D-ribonucleotide + Diphosphate  (cytosol)
   Genes: MBLCLPDI_00168 or MBLCLPDI_00310

Carbohydrates and related molecules
1. B phosphoglucomutase, EC 5.4.2.6
   Beta D glucose 6 phosphate <-> Beta D Glucose 1 phosphate  (cytosol)
   Genes: MBLCLPDI_00060 or MBLCLPDI_00060

Tyrosine, Tryptophan, and Phenylalanine Metabolism
1. Phenylalanine transaminase, EC 2.6.1.1, 2.6.1.9, 2.6.1.58, 2.6.1.42, 2.6.1.5, 2.6.1.57
   2-Oxoglutarate + L-Phenylalanine <-> L-Glutamate + Phenylpyruvate  (cytosol)
   Genes: ((MBLCLPDI_01879 or (MBLCLPDI_00832 or MBLCLPDI_00832)) or MBLCLPDI_00378) or (MBLCLPDI_00048 or MBLCLPDI_00048 or MBLCLPDI_00699)
2. Tyrosine transaminase, EC 2.6.1.9, 2.6.1.1, 2.6.1.5, 2.6.1.57
   2-Oxoglutarate + L-Tyrosine <-> 3-(4-Hydroxyphenyl)pyruvate + L-Glutamate  (cytosol)
   Genes: ((MBLCLPDI_01879 or (MBLCLPDI_00832 or MBLCLPDI_00832)) or MBLCLPDI_00378) or (MBLCLPDI_00048 or MBLCLPDI_00048 or MBLCLPDI_00699)

Aromatic Compounds Degradation, Nicotinic acid pathway
1. Pyrazinamidase, EC 3.5.1.107
   H2O + Maleamate -> Maleate + Ammonium  (cytosol)
   Genes: MBLCLPDI_00169

Transport, Outer Membrane Porin
1. Sucrose transport via permease
   Sucrose [extracellular space] <-> Sucrose [cytosol]
   Genes: MBLCLPDI_01702

Tryptophan metabolism
1. Tryptophan transaminase, EC 2.6.1.27
   2-Oxoglutarate + L-Tryptophan <-> L-Glutamate + Indolepyruvate  (cytosol)
   Genes: MBLCLPDI_00832 or (MBLCLPDI_00048 or MBLCLPDI_00048)